Lactobacillus plantarum 4_3 (Tjmoutinho/Lactobacillus): Histidine metabolism
Organism: Lactiplantibacillus plantarum 4_3
15 reactions and 15 genes.
The model file names no subsystems; reactions are grouped by the subsystem or pathway that their identifiers have in BiGG, VMH, KEGG or MetaCyc, so a group may be only a fragment of its pathway.

1. 5-Amino-2-oxopentanoate:2-oxoglutarate aminotransferase, EC 2.6.1.9
   2-Oxoglutarate + L-histidinol-phosphate <=> L-Glutamate + imidazole acetol-phosphate  (cytosol)
   Genes: 1382366_._3_._peg_._1725

2. N-Formimino-L-glutamate formiminohydrolase, EC 3.5.3.8
   L-Glutamate + Formamide => H2O + N-Formimino-L-glutamate  (cytosol)
   Genes: 1382366_._3_._peg_._1852

3. 5-Formiminotetrahydrofolate:L-glutamate N-formiminotransferase, EC 2.1.2.5
   L-Glutamate + 5-Formiminotetrahydrofolate <=> Tetrahydrofolate + N-Formimino-L-glutamate  (cytosol)
   Genes: 1382366_._3_._peg_._2365

4. 1-(5-phospho-D-ribosyl)-ATP:diphosphate phospho-alpha-D-ribosyl-transferase, EC 2.4.2.17
   ATP + PRPP => PPi + H+ + Phosphoribosyl-ATP  (cytosol)
   Genes: 1382366_._3_._peg_._1734

5. Phosphoribosyl-ATP pyrophosphohydrolase, EC 3.6.1.31
   H2O + Phosphoribosyl-ATP => PPi + 2 H+ + Phosphoribosyl-AMP  (cytosol)
   Genes: 1382366_._3_._peg_._1726 and 1382366_._3_._peg_._1727

6. 1-(5-phospho-D-ribosyl)-AMP 1,6-hydrolase, EC 3.5.4.19
   H2O + Phosphoribosyl-AMP <=> phosphoribosylformiminoaicar-phosphate  (cytosol)
   Genes: 1382366_._3_._peg_._1726 and 1382366_._3_._peg_._1727

7. N-(5'-Phospho-D-ribosylformimino)-5-amino-1- (5''-phospho-D-ribosyl)-4-imidazolecarboxamide ketol-isomerase, EC 5.3.1.16
   H+ + phosphoribosylformiminoaicar-phosphate <=> phosphoribulosylformimino-AICAR-phosphate  (cytosol)
   Genes: 1382366_._3_._peg_._1729

8. Imidazole-glycerol-3-phosphate synthase, EC 2.4.2.-, 4.1.3.-, 4.3.2.10
   L-Glutamine + phosphoribulosylformimino-AICAR-phosphate => L-Glutamate + 2 H+ + D-erythro-imidazol-glycerol-phosphate + AICAR  (cytosol)
   Genes: 1382366_._3_._peg_._1728

9. D-erythro-1-(Imidazol-4-yl)glycerol 3-phosphate hydro-lyase, EC 4.2.1.19
   D-erythro-imidazol-glycerol-phosphate => H2O + imidazole acetol-phosphate  (cytosol)
   Genes: 1382366_._3_._peg_._1731 or 1382366_._3_._peg_._100

10. L-Histidinol-phosphate phosphohydrolase, EC 3.1.3.15
   H2O + L-histidinol-phosphate => Phosphate + L-Histidinol  (cytosol)
   Genes: 1382366_._3_._peg_._1735

11. L-Histidinol:NAD+ oxidoreductase, EC 1.1.1.23
   NAD + L-Histidinol <=> NADH + H+ + L-Histidinal  (cytosol)
   Genes: 1382366_._3_._peg_._1732 or 1382366_._3_._peg_._1732

12. L-Histidinal:NAD+ oxidoreductase, EC 1.1.1.23
   H2O + NAD + L-Histidinal => NADH + 2 H+ + L-Histidine  (cytosol)
   Genes: 1382366_._3_._peg_._1732 or 1382366_._3_._peg_._1732

13. beta-Alanyl-N(pai)-methyl-L-histidine hydrolase, EC 3.4.13.20, 3.4.13.5
   H2O + Anserine <=> beta-Alanine + 1-Methylhistidine  (cytosol)
   Genes: 1382366_._3_._peg_._1003

14. N-Formyl-L-aspartate amidohydrolase, EC 3.5.1.15, 3.5.1.8
   H2O + N-Formyl-L-aspartate <=> L-Aspartate + Formate  (cytosol)
   Genes: 1382366_._3_._peg_._1768

15. Imidazole acetaldehyde:NAD+ oxidoreductase, EC 1.2.1.3
   H2O + NAD + Imidazole acetaldehyde => NADH + 2 H+ + 4-Imidazoleacetate  (cytosol)
   Genes: 1382366_._3_._peg_._432